AGORA2 Bacteroides sp 3 2 5: Transport, periplasmatic (part 1 of 3)
Organism: Bacteroides sp 3 2 5
521 reactions.

1. 1-hydroxy S-ibuprofen-glucuronide diffusion extracellular to periplasm
   1-hydroxy S-ibuprofen-glucuronide [extracellular space] ⇌ 1-hydroxy S-ibuprofen-glucuronide [periplasm]

2. 1-hydroxy S-ibuprofen diffusion extracellular to periplasm
   1-hydroxy S-ibuprofen [extracellular space] ⇌ 1-hydroxy S-ibuprofen [periplasm]

3. 1-OH-midazolam-glucuronide diffusion extracellular to periplasm
   1-OH-midazolam-glucuronide [extracellular space] ⇌ 1-OH-midazolam-glucuronide [periplasm]

4. 1-OH-midazolam diffusion extracellular to periplasm
   1-OH-midazolam [extracellular space] ⇌ 1-OH-midazolam [periplasm]

5. 2-hydroxy-atorvastatin-acyl-glucuronide diffusion extracellular to periplasm
   2-hydroxy-atorvastatin-acyl-glucuronide [extracellular space] ⇌ 2-hydroxy-atorvastatin-acyl-glucuronide [periplasm]

6. 2-hydroxy-atorvastatin-acid / ortho-hydroxy-atorvastatin acid diffusion extracellular to periplasm
   2-hydroxy-atorvastatin-acid / ortho-hydroxy-atorvastatin acid [extracellular space] ⇌ 2-hydroxy-atorvastatin-acid / ortho-hydroxy-atorvastatin acid [periplasm]

7. 2-hydroxy-atorvastatin-lactone-glucuronide diffusion extracellular to periplasm
   2-hydroxy-atorvastatin-lactone-glucuronide [extracellular space] ⇌ 2-hydroxy-atorvastatin-lactone-glucuronide [periplasm]

8. 2-hydroxy-atorvastatin-lactone / ortho-hydroxy-atorvastatin lactone diffusion extracellular to periplasm
   2-hydroxy-atorvastatin-lactone / ortho-hydroxy-atorvastatin lactone [extracellular space] ⇌ 2-hydroxy-atorvastatin-lactone / ortho-hydroxy-atorvastatin lactone [periplasm]

9. 2-hydroxy S-ibuprofen-glucuronide diffusion extracellular to periplasm
   2-hydroxy S-ibuprofen-glucuronide [extracellular space] ⇌ 2-hydroxy S-ibuprofen-glucuronide [periplasm]

10. 2-hydroxy-S-ibuprofen diffusion extracellular to periplasm
   2-hydroxy-S-ibuprofen [extracellular space] ⇌ 2-hydroxy-S-ibuprofen [periplasm]

11. 2-Hydroxy Carbamazepine Glucuronide diffusion extracellular to periplasm
   2-Hydroxy Carbamazepine Glucuronide [extracellular space] ⇌ 2-Hydroxy Carbamazepine Glucuronide [periplasm]

12. 2-Hydroxycarbamazepine diffusion extracellular to periplasm
   2-Hydroxycarbamazepine [extracellular space] ⇌ 2-Hydroxycarbamazepine [periplasm]

13. 2-Hydroxymetronidazole Glucuronide diffusion extracellular to periplasm
   2-Hydroxymetronidazole Glucuronide [extracellular space] ⇌ 2-Hydroxymetronidazole Glucuronide [periplasm]

14. 2-Hydroxymetronidazole diffusion extracellular to periplasm
   2-Hydroxymetronidazole [extracellular space] ⇌ 2-Hydroxymetronidazole [periplasm]

15. 3-hydroxy S-ibuprofen-glucuronide diffusion extracellular to periplasm
   3-hydroxy S-ibuprofen-glucuronide [extracellular space] ⇌ 3-hydroxy S-ibuprofen-glucuronide [periplasm]

16. 3-hydroxy S-ibuprofen diffusion extracellular to periplasm
   3-hydroxy S-ibuprofen [extracellular space] ⇌ 3-hydroxy S-ibuprofen [periplasm]

17. 3-methoxy-acetaminophen diffusion extracellular to periplasm
   3-methoxy-acetaminophen [extracellular space] ⇌ 3-methoxy-acetaminophen [periplasm]

18. 3-Hydroxy Carbamazepine Glucuronide diffusion extracellular to periplasm
   3-Hydroxy Carbamazepine Glucuronide [extracellular space] ⇌ 3-Hydroxy Carbamazepine Glucuronide [periplasm]

19. 3-Hydroxycarbamazepine diffusion extracellular to periplasm
   3-Hydroxycarbamazepine [extracellular space] ⇌ 3-Hydroxycarbamazepine [periplasm]

20. 3-Hydroxydesloratadine Glucuronide diffusion extracellular to periplasm
   3-Hydroxydesloratadine Glucuronide [extracellular space] ⇌ 3-Hydroxydesloratadine Glucuronide [periplasm]

21. 3-Hydroxydesloratadine diffusion extracellular to periplasm
   3-Hydroxydesloratadine [extracellular space] ⇌ 3-Hydroxydesloratadine [periplasm]

22. 3-Hydroxy N-Desethylamiodarone Glucuronide (3-Hydroxy_MDEA_Glc) (M15) diffusion extracellular to periplasm
   3-Hydroxy N-Desethylamiodarone Glucuronide (3-Hydroxy_MDEA_Glc) (M15) [extracellular space] ⇌ 3-Hydroxy N-Desethylamiodarone Glucuronide (3-Hydroxy_MDEA_Glc) (M15) [periplasm]

23. 3-Hydroxy N-Desethylamiodarone (3-Hydroxy_MDEA) (M8) diffusion extracellular to periplasm
   3-Hydroxy N-Desethylamiodarone (3-Hydroxy_MDEA) (M8) [extracellular space] ⇌ 3-Hydroxy N-Desethylamiodarone (3-Hydroxy_MDEA) (M8) [periplasm]

24. 3-Hydroxymorphinan O-Glucuronide diffusion extracellular to periplasm
   3-Hydroxymorphinan O-Glucuronide [extracellular space] ⇌ 3-Hydroxymorphinan O-Glucuronide [periplasm]

25. 3-Hydroxymorphinan diffusion extracellular to periplasm
   3-Hydroxymorphinan [extracellular space] ⇌ 3-Hydroxymorphinan [periplasm]

26. 4-Dehydroxytempol 1-O-Glucuronide diffusion extracellular to periplasm
   4-Dehydroxytempol 1-O-Glucuronide [extracellular space] ⇌ 4-Dehydroxytempol 1-O-Glucuronide [periplasm]

27. 4-Dehydroxytempol diffusion extracellular to periplasm
   4-Dehydroxytempol [extracellular space] ⇌ 4-Dehydroxytempol [periplasm]

28. 4-OH-midazolam-glucuronide diffusion extracellular to periplasm
   4-OH-midazolam-glucuronide [extracellular space] ⇌ 4-OH-midazolam-glucuronide [periplasm]

29. 4-OH-midazolam diffusion extracellular to periplasm
   4-OH-midazolam [extracellular space] ⇌ 4-OH-midazolam [periplasm]

30. 4-Hydroxydiclofenac Glucuronide diffusion extracellular to periplasm
   4-Hydroxydiclofenac Glucuronide [extracellular space] ⇌ 4-Hydroxydiclofenac Glucuronide [periplasm]

31. 4-Hydroxydiclofenac diffusion extracellular to periplasm
   4-Hydroxydiclofenac [extracellular space] ⇌ 4-Hydroxydiclofenac [periplasm]

32. 4-Hydroxybenzyl Ketoprofen Glucuronide diffusion extracellular to periplasm
   4-Hydroxybenzyl Ketoprofen Glucuronide [extracellular space] ⇌ 4-Hydroxybenzyl Ketoprofen Glucuronide [periplasm]

33. 4-Hydroxybenzyl Ketoprofen diffusion extracellular to periplasm
   4-Hydroxybenzyl Ketoprofen [extracellular space] ⇌ 4-Hydroxybenzyl Ketoprofen [periplasm]

34. 4-Hydroxy Levamisole Glucuronide diffusion extracellular to periplasm
   4-Hydroxy Levamisole Glucuronide [extracellular space] ⇌ 4-Hydroxy Levamisole Glucuronide [periplasm]

35. 4-Hydroxy Levamisole (M1) diffusion extracellular to periplasm
   4-Hydroxy Levamisole (M1) [extracellular space] ⇌ 4-Hydroxy Levamisole (M1) [periplasm]

36. 4-Hydroxymethamphetamine Glucuronide diffusion extracellular to periplasm
   4-Hydroxymethamphetamine Glucuronide [extracellular space] ⇌ 4-Hydroxymethamphetamine Glucuronide [periplasm]

37. 4-Hydroxymethamphetamine diffusion extracellular to periplasm
   4-Hydroxymethamphetamine [extracellular space] ⇌ 4-Hydroxymethamphetamine [periplasm]

38. 4-Hydroxypropranolol Glucuronide diffusion extracellular to periplasm
   4-Hydroxypropranolol Glucuronide [extracellular space] ⇌ 4-Hydroxypropranolol Glucuronide [periplasm]

39. 4-Hydroxypropanolol diffusion extracellular to periplasm
   4-Hydroxypropanolol [extracellular space] ⇌ 4-Hydroxypropanolol [periplasm]

40. 4-Hydroxy Triazolam Glucuronide diffusion extracellular to periplasm
   4-Hydroxy Triazolam Glucuronide [extracellular space] ⇌ 4-Hydroxy Triazolam Glucuronide [periplasm]

41. 4-Hydroxytriazolam diffusion extracellular to periplasm
   4-Hydroxytriazolam [extracellular space] ⇌ 4-Hydroxytriazolam [periplasm]

42. 4-Hydroxyvoriconazole Glucuronide diffusion extracellular to periplasm
   4-Hydroxyvoriconazole Glucuronide [extracellular space] ⇌ 4-Hydroxyvoriconazole Glucuronide [periplasm]

43. 4-Hydroxyvoriconazole diffusion extracellular to periplasm
   4-Hydroxyvoriconazole [extracellular space] ⇌ 4-Hydroxyvoriconazole [periplasm]

44. 5-hydroxy-fluvastatin-glucuronide diffusion extracellular to periplasm
   5-hydroxy-fluvastatin-glucuronide [extracellular space] ⇌ 5-hydroxy-fluvastatin-glucuronide [periplasm]

45. 5-hydroxy-fluvastatin diffusion extracellular to periplasm
   5-hydroxy-fluvastatin [extracellular space] ⇌ 5-hydroxy-fluvastatin [periplasm]

46. 5-Hydroxy-Sulfapyridine-O-Glucuronide diffusion extracellular to periplasm
   5-Hydroxy-Sulfapyridine-O-Glucuronide [extracellular space] ⇌ 5-Hydroxy-Sulfapyridine-O-Glucuronide [periplasm]

47. 5-Hydroxy-Sulfapyridine diffusion extracellular to periplasm
   5-Hydroxy-Sulfapyridine [extracellular space] ⇌ 5-Hydroxy-Sulfapyridine [periplasm]

48. 6-beta-OH-gliclazide-glucuronide diffusion extracellular to periplasm
   6-beta-OH-gliclazide-glucuronide [extracellular space] ⇌ 6-beta-OH-gliclazide-glucuronide [periplasm]

49. 6-beta-OH-gliclazide diffusion extracellular to periplasm
   6-beta-OH-gliclazide [extracellular space] ⇌ 6-beta-OH-gliclazide [periplasm]

50. 6-hydroxy-fluvastatin-glucuronide diffusion extracellular to periplasm
   6-hydroxy-fluvastatin-glucuronide [extracellular space] ⇌ 6-hydroxy-fluvastatin-glucuronide [periplasm]

51. 6-hydroxy-fluvastatin diffusion extracellular to periplasm
   6-hydroxy-fluvastatin [extracellular space] ⇌ 6-hydroxy-fluvastatin [periplasm]

52. 7-Aminoclonazepam diffusion extracellular to periplasm
   7-Aminoclonazepam [extracellular space] ⇌ 7-Aminoclonazepam [periplasm]

53. 7-Aminoclonazepam transport, reversible, hypothetical reaction, periplasmatic
   7-Aminoclonazepam [periplasm] ⇌ 7-Aminoclonazepam [cytosol]

54. 7-beta-OH-gliclazide-glucuronide diffusion extracellular to periplasm
   7-beta-OH-gliclazide-glucuronide [extracellular space] ⇌ 7-beta-OH-gliclazide-glucuronide [periplasm]

55. 7-beta-OH-gliclazide diffusion extracellular to periplasm
   7-beta-OH-gliclazide [extracellular space] ⇌ 7-beta-OH-gliclazide [periplasm]

56. 7-Dehydrochenodeoxycholate diffusion extracellular to periplasm
   7-Dehydrochenodeoxycholate [extracellular space] ⇌ 7-Dehydrochenodeoxycholate [periplasm]

57. 3alpha,12alpha-Dihydroxy-7-oxo-5beta-cholanate diffusion extracellular to periplasm
   3alpha,12alpha-Dihydroxy-7-oxo-5beta-cholanate [extracellular space] ⇌ 3alpha,12alpha-Dihydroxy-7-oxo-5beta-cholanate [periplasm]

58. Bile acid transport, 7-Dehydrocholate, periplasmatic
   3alpha,12alpha-Dihydroxy-7-oxo-5beta-cholanate [periplasm] + H+ [periplasm] ⇌ 3alpha,12alpha-Dihydroxy-7-oxo-5beta-cholanate [cytosol] + H+ [cytosol]

59. 7-hydroxy-Efavirenz Glucuronide diffusion extracellular to periplasm
   7-hydroxy-Efavirenz Glucuronide [extracellular space] ⇌ 7-hydroxy-Efavirenz Glucuronide [periplasm]

60. 7-hydroxy-Efavirenz diffusion extracellular to periplasm
   7-hydroxy-Efavirenz [extracellular space] ⇌ 7-hydroxy-Efavirenz [periplasm]

61. 8,14-Dihydroxyefavirenz Glucuronide diffusion extracellular to periplasm
   8,14-Dihydroxyefavirenz Glucuronide [extracellular space] ⇌ 8,14-Dihydroxyefavirenz Glucuronide [periplasm]

62. 8,14-Dihydroxyefavirenz diffusion extracellular to periplasm
   8,14-Dihydroxyefavirenz [extracellular space] ⇌ 8,14-Dihydroxyefavirenz [periplasm]

63. 8-hydroxy-Efavirenz Glucuronide diffusion extracellular to periplasm
   8-hydroxy-Efavirenz Glucuronide [extracellular space] ⇌ 8-hydroxy-Efavirenz Glucuronide [periplasm]

64. 8-hydroxy-Efavirenz diffusion extracellular to periplasm
   8-hydroxy-Efavirenz [extracellular space] ⇌ 8-hydroxy-Efavirenz [periplasm]

65. Acetaminophen glucuronide diffusion extracellular to periplasm
   Acetaminophen glucuronide [extracellular space] ⇌ Acetaminophen glucuronide [periplasm]

66. Acetaminophen Glucuronide diffusion extracellular to periplasm
   Acetaminophen Glucuronide [extracellular space] ⇌ Acetaminophen Glucuronide [periplasm]

67. acetaminophen/ paracetamol diffusion extracellular to periplasm
   acetaminophen/ paracetamol [extracellular space] ⇌ acetaminophen/ paracetamol [periplasm]

68. Acetyl 4-Aminobenzoylglycine Glucuronide diffusion extracellular to periplasm
   Acetyl 4-Aminobenzoylglycine Glucuronide [extracellular space] ⇌ Acetyl 4-Aminobenzoylglycine Glucuronide [periplasm]

69. Acetyl 4-Aminobenzoylglycine diffusion extracellular to periplasm
   Acetyl 4-Aminobenzoylglycine [extracellular space] ⇌ Acetyl 4-Aminobenzoylglycine [periplasm]

70. acetate diffusion extracellular to periplasm
   Acetate [extracellular space] ⇌ Acetate [periplasm]

71. acetate transporter, periplasmatic
   Acetate [periplasm] ⇌ Acetate [cytosol]

72. Adenosine diffusion extracellular to periplasm
   Adenosine [extracellular space] ⇌ Adenosine [periplasm]

73. Adenosine Transport Cnt3, periplasmatic
   Adenosine [periplasm] + H+ [periplasm] ⇌ Adenosine [cytosol] + H+ [cytosol]

74. Adenosylcobalamin diffusion extracellular to periplasm
   Adenosylcobalamin [extracellular space] ⇌ Adenosylcobalamin [periplasm]

75. Adenosylcobalamin transport via ABC system, periplasmatic
   Adenosylcobalamin [periplasm] + ATP [cytosol] + H2O [cytosol] → Adenosylcobalamin [cytosol] + ADP [cytosol] + H+ [cytosol] + phosphate [cytosol]

76. 4-Hydroxyalprazolam Glucuronide diffusion extracellular to periplasm
   4-Hydroxyalprazolam Glucuronide [extracellular space] ⇌ 4-Hydroxyalprazolam Glucuronide [periplasm]

77. 4-Hydroxyalprazolam diffusion extracellular to periplasm
   4-Hydroxyalprazolam [extracellular space] ⇌ 4-Hydroxyalprazolam [periplasm]

78. Alpha-Hydroxyalprazolam Glucuronide diffusion extracellular to periplasm
   Alpha-Hydroxyalprazolam Glucuronide [extracellular space] ⇌ Alpha-Hydroxyalprazolam Glucuronide [periplasm]

79. Alpha-Hydroxyalprazolam diffusion extracellular to periplasm
   Alpha-Hydroxyalprazolam [extracellular space] ⇌ Alpha-Hydroxyalprazolam [periplasm]

80. Desmethylalfentanil Glucuronide (AM14 Glucuronide) diffusion extracellular to periplasm
   Desmethylalfentanil Glucuronide (AM14 Glucuronide) [extracellular space] ⇌ Desmethylalfentanil Glucuronide (AM14 Glucuronide) [periplasm]

81. Desmethylalfentanil (AM14) diffusion extracellular to periplasm
   Desmethylalfentanil (AM14) [extracellular space] ⇌ Desmethylalfentanil (AM14) [periplasm]

82. AM1c (cyclosporine) diffusion extracellular to periplasm
   AM1c (cyclosporine) [extracellular space] ⇌ AM1c (cyclosporine) [periplasm]

83. AM1c-glucuronide (cyclosporine) diffusion extracellular to periplasm
   AM1c-glucuronide (cyclosporine) [extracellular space] ⇌ AM1c-glucuronide (cyclosporine) [periplasm]

84. N-(4-Hydroxyphenyl)Propanamide Glucuronide (AM5 Glucuronide) diffusion extracellular to periplasm
   N-(4-Hydroxyphenyl)Propanamide Glucuronide (AM5 Glucuronide) [extracellular space] ⇌ N-(4-Hydroxyphenyl)Propanamide Glucuronide (AM5 Glucuronide) [periplasm]

85. N-(4-Hydroxyphenyl)Propanamide (AM5) diffusion extracellular to periplasm
   N-(4-Hydroxyphenyl)Propanamide (AM5) [extracellular space] ⇌ N-(4-Hydroxyphenyl)Propanamide (AM5) [periplasm]

86. Desmethylnoralfentanil Glucuronide (AM6 Glucuronide) diffusion extracellular to periplasm
   Desmethylnoralfentanil Glucuronide (AM6 Glucuronide) [extracellular space] ⇌ Desmethylnoralfentanil Glucuronide (AM6 Glucuronide) [periplasm]

87. Desmethylnoralfentanil (AM6) diffusion extracellular to periplasm
   Desmethylnoralfentanil (AM6) [extracellular space] ⇌ Desmethylnoralfentanil (AM6) [periplasm]

88. Carboxylamiodarone Glucuronide (M19) diffusion extracellular to periplasm
   Carboxylamiodarone Glucuronide (M19) [extracellular space] ⇌ Carboxylamiodarone Glucuronide (M19) [periplasm]

89. Carboxylamiodarone (M12) diffusion extracellular to periplasm
   Carboxylamiodarone (M12) [extracellular space] ⇌ Carboxylamiodarone (M12) [periplasm]

90. Amiodarone Glucuronide (M16) diffusion extracellular to periplasm
   Amiodarone Glucuronide (M16) [extracellular space] ⇌ Amiodarone Glucuronide (M16) [periplasm]

91. Amiodarone diffusion extracellular to periplasm
   Amiodarone [extracellular space] ⇌ Amiodarone [periplasm]

92. Amantadine M6 Glucuronide diffusion extracellular to periplasm
   Amantadine M6 Glucuronide [extracellular space] ⇌ Amantadine M6 Glucuronide [periplasm]

93. Oxidation Product Of M3 M6 diffusion extracellular to periplasm
   Oxidation Product Of M3 M6 [extracellular space] ⇌ Oxidation Product Of M3 M6 [periplasm]

94. 4-Aminobenzoylglycine Glucuronide diffusion extracellular to periplasm
   4-Aminobenzoylglycine Glucuronide [extracellular space] ⇌ 4-Aminobenzoylglycine Glucuronide [periplasm]

95. 4-Aminobenzoylglycine diffusion extracellular to periplasm
   4-Aminobenzoylglycine [extracellular space] ⇌ 4-Aminobenzoylglycine [periplasm]

96. 7-Amino Nitrozepam diffusion extracellular to periplasm
   7-Amino Nitrozepam [extracellular space] ⇌ 7-Amino Nitrozepam [periplasm]

97. 7-Amino Nitrozepam transport, reversible, hypothetical reaction, periplasmatic
   7-Amino Nitrozepam [periplasm] ⇌ 7-Amino Nitrozepam [cytosol]

98. Arabinotriose diffusion extracellular to periplasm
   Arabinotriose [extracellular space] ⇌ Arabinotriose [periplasm]

99. L-arabinose diffusion extracellular to periplasm
   L-arabinose [extracellular space] ⇌ L-arabinose [periplasm]

100. L-arabinose transport via proton symport, periplasmatic
   L-arabinose [periplasm] + H+ [periplasm] ⇌ L-arabinose [cytosol] + H+ [cytosol]

101. Arsenobetaine diffusion extracellular to periplasm
   Arsenobetaine [extracellular space] ⇌ Arsenobetaine [periplasm]

102. arsenobetaine transport in via ABC system, periplasmatic
   Arsenobetaine [periplasm] + ATP [cytosol] + H2O [cytosol] → ADP [cytosol] + Arsenobetaine [cytosol] + H+ [cytosol] + phosphate [cytosol]

103. atorvastatin-acid diffusion extracellular to periplasm
   atorvastatin-acid [extracellular space] ⇌ atorvastatin-acid [periplasm]

104. atorvastatin-acyl-glucuronide / G2 diffusion extracellular to periplasm
   atorvastatin-acyl-glucuronide / G2 [extracellular space] ⇌ atorvastatin-acyl-glucuronide / G2 [periplasm]

105. atorvastatin-ether-glucuronide -G1 diffusion extracellular to periplasm
   atorvastatin-ether-glucuronide -G1 [extracellular space] ⇌ atorvastatin-ether-glucuronide -G1 [periplasm]

106. atorvastatin-lactone-ether-glucuronide / G3 diffusion extracellular to periplasm
   atorvastatin-lactone-ether-glucuronide / G3 [extracellular space] ⇌ atorvastatin-lactone-ether-glucuronide / G3 [periplasm]

107. atorvastatin-lactone diffusion extracellular to periplasm
   atorvastatin-lactone [extracellular space] ⇌ atorvastatin-lactone [periplasm]

108. Bis-(P-Hydroxy-Phenyl)-Pyridyl-2-Methane Glucuronide diffusion extracellular to periplasm
   Bis-(P-Hydroxy-Phenyl)-Pyridyl-2-Methane Glucuronide [extracellular space] ⇌ Bis-(P-Hydroxy-Phenyl)-Pyridyl-2-Methane Glucuronide [periplasm]

109. (Bis-(P-Hydroxyphenyl)-Pyridyl-2-Methane diffusion extracellular to periplasm
   (Bis-(P-Hydroxyphenyl)-Pyridyl-2-Methane [extracellular space] ⇌ (Bis-(P-Hydroxyphenyl)-Pyridyl-2-Methane [periplasm]

110. BILR 355 diffusion extracellular to periplasm
   BILR 355 [extracellular space] ⇌ BILR 355 [periplasm]

111. BILR M10 diffusion extracellular to periplasm
   BILR M10 [extracellular space] ⇌ BILR M10 [periplasm]

112. BILR M12 diffusion extracellular to periplasm
   BILR M12 [extracellular space] ⇌ BILR M12 [periplasm]

113. BILR M14 diffusion extracellular to periplasm
   BILR M14 [extracellular space] ⇌ BILR M14 [periplasm]

114. BILR M15 diffusion extracellular to periplasm
   BILR M15 [extracellular space] ⇌ BILR M15 [periplasm]

115. BILR M16 diffusion extracellular to periplasm
   BILR M16 [extracellular space] ⇌ BILR M16 [periplasm]

116. BILR M7 diffusion extracellular to periplasm
   BILR M7 [extracellular space] ⇌ BILR M7 [periplasm]

117. Brivudine diffusion extracellular to periplasm
   Brivudine [extracellular space] ⇌ Brivudine [periplasm]

118. Brivudine transport in via proton symport, periplasmatic
   Brivudine [periplasm] + H+ [periplasm] → Brivudine [cytosol] + H+ [cytosol]

119. Bosentan Glucuronide diffusion extracellular to periplasm
   Bosentan Glucuronide [extracellular space] ⇌ Bosentan Glucuronide [periplasm]

120. Bosentan diffusion extracellular to periplasm
   Bosentan [extracellular space] ⇌ Bosentan [periplasm]

121. (E)-5-(2-Bromovinyl)Uracil export, periplasmatic
   (E)-5-(2-Bromovinyl)Uracil [cytosol] → (E)-5-(2-Bromovinyl)Uracil [periplasm]

122. (E)-5-(2-Bromovinyl)Uracil diffusion extracellular to periplasm
   (E)-5-(2-Bromovinyl)Uracil [extracellular space] ⇌ (E)-5-(2-Bromovinyl)Uracil [periplasm]

123. Benzoic Acid Glucuronide diffusion extracellular to periplasm
   Benzoic Acid Glucuronide [extracellular space] ⇌ Benzoic Acid Glucuronide [periplasm]

124. benzoate diffusion extracellular to periplasm
   benzoate [extracellular space] ⇌ benzoate [periplasm]

125. chenodeoxycholate diffusion extracellular to periplasm
   chenodeoxycholate [extracellular space] ⇌ chenodeoxycholate [periplasm]

126. calcium(2+) diffusion extracellular to periplasm, EC 3.6.3.8
   calcium(2+) [extracellular space] ⇌ calcium(2+) [periplasm]

127. calcium transport via ABC system, periplasmatic, EC 3.6.3, 3.6.3.8
   ATP [cytosol] + calcium(2+) [periplasm] + H2O [cytosol] → ADP [cytosol] + calcium(2+) [cytosol] + H+ [cytosol] + phosphate [cytosol]

128. S-carboxy ibuprofen glucuronide diffusion extracellular to periplasm
   S-carboxy ibuprofen glucuronide [extracellular space] ⇌ S-carboxy ibuprofen glucuronide [periplasm]

129. S-carboxy ibuprofen diffusion extracellular to periplasm
   S-carboxy ibuprofen [extracellular space] ⇌ S-carboxy ibuprofen [periplasm]

130. Cob(I)alamin diffusion extracellular to periplasm
   Cob(I)alamin [extracellular space] ⇌ Cob(I)alamin [periplasm]

131. Cob(1)alamin transport via ABC system, periplasmatic, EC 3.6.3.33
   ATP [cytosol] + Cob(I)alamin [periplasm] + H2O [cytosol] → ADP [cytosol] + Cob(I)alamin [cytosol] + H+ [cytosol] + phosphate [cytosol]

132. Cob(II)alamin diffusion extracellular to periplasm
   Cob(II)alamin [extracellular space] ⇌ Cob(II)alamin [periplasm]

133. Cob(II)alamin transport via ABC system, periplasmatic
   ATP [cytosol] + Cob(II)alamin [periplasm] + H2O [cytosol] → ADP [cytosol] + Cob(II)alamin [cytosol] + H+ [cytosol] + phosphate [cytosol]

134. Carbamazepine Glucuronide diffusion extracellular to periplasm
   Carbamazepine Glucuronide [extracellular space] ⇌ Carbamazepine Glucuronide [periplasm]

135. Carbamazepine diffusion extracellular to periplasm
   Carbamazepine [extracellular space] ⇌ Carbamazepine [periplasm]

136. cadmium transport out via ABC system, periplasmatic
   ATP [cytosol] + Cadmium [cytosol] + H2O [cytosol] → ADP [cytosol] + Cadmium [periplasm] + H+ [cytosol] + phosphate [cytosol]

137. cadmium transport out via antiport, reversible, periplasmatic
   Cadmium [cytosol] + H+ [periplasm] + potassium [periplasm] ⇌ Cadmium [periplasm] + H+ [cytosol] + potassium [cytosol]

138. Cadmium diffusion extracellular to periplasm
   Cadmium [extracellular space] ⇌ Cadmium [periplasm]

139. potassium transport via uniport reversible (facilitated diffusion), periplasmatic
   potassium [periplasm] ⇌ potassium [cytosol]

140. potassium proton antiporter irreversible, periplasmatic
   H+ [periplasm] + potassium [cytosol] → H+ [cytosol] + potassium [periplasm]

141. potassium diffusion extracellular to periplasm
   potassium [extracellular space] ⇌ potassium [periplasm]

142. ZN2t4, periplasmatic
   H+ [periplasm] + potassium [periplasm] + Zinc [cytosol] ⇌ H+ [cytosol] + potassium [cytosol] + Zinc [periplasm]

143. Zinc diffusion extracellular to periplasm
   Zinc [extracellular space] ⇌ Zinc [periplasm]

144. zinc transport via ABC system, periplasmatic, EC 3.6.3.5
   ATP [cytosol] + H2O [cytosol] + Zinc [periplasm] → ADP [cytosol] + H+ [cytosol] + phosphate [cytosol] + Zinc [cytosol]

145. CD6168 Glucuronide diffusion extracellular to periplasm
   CD6168 Glucuronide [extracellular space] ⇌ CD6168 Glucuronide [periplasm]

146. CD6168 diffusion extracellular to periplasm
   CD6168 [extracellular space] ⇌ CD6168 [periplasm]

147. Chloramphenicol 3-Glucuronide diffusion extracellular to periplasm
   Chloramphenicol 3-Glucuronide [extracellular space] ⇌ Chloramphenicol 3-Glucuronide [periplasm]

148. Chloramphenicol diffusion extracellular to periplasm
   Chloramphenicol [extracellular space] ⇌ Chloramphenicol [periplasm]

149. Chloramphenicol transport, reversible, hypothetical reaction, periplasmatic
   Chloramphenicol [periplasm] ⇌ Chloramphenicol [cytosol]

150. Cholate diffusion extracellular to periplasm
   Cholate [extracellular space] ⇌ Cholate [periplasm]

151. Bile acid transport, cholate, periplasmatic
   Cholate [periplasm] + H+ [periplasm] ⇌ Cholate [cytosol] + H+ [cytosol]

152. Citrate diffusion extracellular to periplasm
   Citrate [extracellular space] ⇌ Citrate [periplasm]

153. iron (III) dicitrate transport via ABC system, periplasmatic
   ATP [cytosol] + 2 Citrate [periplasm] + Fe3+ [periplasm] + H2O [cytosol] → ADP [cytosol] + 2 Citrate [cytosol] + Fe3+ [cytosol] + H+ [cytosol] + phosphate [cytosol]

154. Carboxycelecoxib Glucuronide diffusion extracellular to periplasm
   Carboxycelecoxib Glucuronide [extracellular space] ⇌ Carboxycelecoxib Glucuronide [periplasm]

155. Carboxycelecoxib diffusion extracellular to periplasm
   Carboxycelecoxib [extracellular space] ⇌ Carboxycelecoxib [periplasm]

156. Celecoxib Glucuronide diffusion extracellular to periplasm
   Celecoxib Glucuronide [extracellular space] ⇌ Celecoxib Glucuronide [periplasm]

157. Celecoxib diffusion extracellular to periplasm
   Celecoxib [extracellular space] ⇌ Celecoxib [periplasm]

158. Clopidogrel Carboxylic Acid diffusion extracellular to periplasm
   Clopidogrel Carboxylic Acid [extracellular space] ⇌ Clopidogrel Carboxylic Acid [periplasm]

159. Clopidogrel Acyl-Beta-D-Glucuronide diffusion extracellular to periplasm
   Clopidogrel Acyl-Beta-D-Glucuronide [extracellular space] ⇌ Clopidogrel Acyl-Beta-D-Glucuronide [periplasm]

160. Chloride diffusion extracellular to periplasm
   Chloride [extracellular space] ⇌ Chloride [periplasm]

161. Major Facilitator(MFS) TCDB:2.A.1.14.6, periplasmatic
   Chloride [periplasm] ⇌ Chloride [cytosol]

162. carbon dioxide diffusion extracellular to periplasm
   CO2 [extracellular space] ⇌ CO2 [periplasm]

163. CO2 Transporter via Diffusion, periplasmatic
   CO2 [periplasm] ⇌ CO2 [cytosol]

164. Co2+ diffusion extracellular to periplasm
   Co2+ [extracellular space] ⇌ Co2+ [periplasm]

165. cobalt transport in/out via permease (no H+), periplasmatic
   Co2+ [cytosol] ⇌ Co2+ [periplasm]

166. chromate transport out via proton antiport, periplasmatic
   chromate [cytosol] + H+ [periplasm] ⇌ chromate [periplasm] + H+ [cytosol]

167. chromate diffusion extracellular to periplasm
   chromate [extracellular space] ⇌ chromate [periplasm]